Cardiolipin Biosynthesis CL(i-15:0/i-21:0/i-21:0/23:0) (PW510298)

Organism: Homo sapiens
Category: Metabolic

Reactions among these elements:
1. Dihydroxyacetone phosphate + NADH => Glycerol 3-phosphate + NAD; catalyst: Glycerol-3-phosphate dehydrogenase [NAD(+)], cytoplasmic (GPD1)
2. Isopentadecanoyl-CoA + Glycerol 3-phosphate => Coenzyme A + LysoPA(i-15:0/0:0); catalyst: Glycerol-3-phosphate acyltransferase

Proteins:
Glycerol-3-phosphate dehydrogenase [NAD(+)], cytoplasmic (GPD1, P21695); 1-Acyl-sn-glycerol-3-phosphate acyltransferase epsilon (AGPAT5, Q9NUQ2); Phosphatidate cytidylyltransferase 2 (CDS2, O95674); CDP-diacylglycerol--glycerol-3-phosphate 3-phosphatidyltransferase, mitochondrial (PGS1, Q32NB8); Phosphatidylglycerophosphatase and protein-tyrosine phosphatase 1 (PTPMT1, Q8WUK0); Cardiolipin synthase (CRLS1, Q9UJA2); Glycerol-3-phosphate acyltransferase

Genes in the diagram:
GPAM

Metabolites:
CDP-DG(i-15:0/i-21:0); Coenzyme A; Cytidine monophosphate; Cytidine triphosphate; Dihydroxyacetone phosphate; Glycerol 3-phosphate; Hydrogen Ion; Isoheneicosanoyl-CoA; Isopentadecanoyl-CoA; LysoPA(i-15:0/0:0); NAD; NADH; PG(16:0/16:0); Phosphate; Pyrophosphate; Water

Description:
Cardiolipin (CL) is an important component of the inner mitochondrial membrane where it constitutes about 20% of the total lipid composition. It is essential for the optimal function of numerous enzymes that are involved in mitochondrial energy metabolism (Wikipedia). Cardiolipin biosynthesis occurs mainly in the mitochondria, but there also exists an alternative synthesis route for CDP-diacylglycerol that takes place in the endoplasmic reticulum. This second route may supplement this pathway. All membrane-localized enzymes are coloured dark green in the image. First, dihydroxyacetone phosphate (or glycerone phosphate) from glycolysis is used by the cytosolic enzyme glycerol-3-phosphate dehydrogenase [NAD(+)] to synthesize sn-glycerol 3-phosphate. Second, the mitochondrial outer membrane enzyme glycerol-3-phosphate acyltransferase esterifies an acyl-group to the sn-1 position of sn-glycerol 3-phosphate to form 1-acyl-sn-glycerol 3-phosphate (lysophosphatidic acid or LPA). Third, the enzyme 1-acyl-sn-glycerol-3-phosphate acyltransferase converts LPA into phosphatidic acid (PA or 1,2-diacyl-sn-glycerol 3-phosphate) by esterifying an acyl-group to the sn-2 position of the glycerol backbone. PA is then transferred to the inner mitochondrial membrane to continue cardiolipin synthesis. Fourth, magnesium-dependent phosphatidate cytidylyltransferase catalyzes the conversion of PA into CDP-diacylglycerol. Fifth, CDP-diacylglycerol--glycerol-3-phosphate 3-phosphatidyltransferase synthesizes phosphatidylglycerophosphate (PGP). Sixth, phosphatidylglycerophosphatase and protein-tyrosine phosphatase dephosphorylates PGP to form phosphatidylglycerol (PG). Last, cardiolipin synthase catalyzes the synthesis of cardiolipin by transferring a phosphatidyl group from a second CDP-diacylglycerol to PG. It requires a divalent metal cation cofactor.

References:
PMID 16678169, PMID 21173190, PMID 22409430, PMID 16460752, PMID 18238778